Fatty Acid Metabolism in Bacillus smithii DSM 4216
Subsystem of EMBL GEMs Bacillus smithii DSM 4216, a genome-scale metabolic model of Bacillus smithii DSM 4216. It holds 4 reactions.
The model file names no subsystems; reactions are grouped by the subsystem or pathway that their identifiers have in BiGG, VMH, KEGG or MetaCyc, so a group may be only a fragment of its pathway.

1. Fatty acid oxidation (tetradecanoate)
   ATP + 7 CoA + 6 FAD + 6 H2O + 6 NAD+ + Tetradecanoate (n-C14:0) => 7 Acetyl-CoA + AMP + 6 FADH2 + 6 H+ + 6 NADH + Diphosphate  (cytosol)

2. Fatty acid oxidation (n-C16:0)
   ATP + 8 CoA + 7 FAD + 7 H2O + Hexadecanoate (n-C16:0) + 7 NAD+ => 8 Acetyl-CoA + AMP + 7 FADH2 + 7 H+ + 7 NADH + Diphosphate  (cytosol)

3. Fatty acid synthase  n C161
   4 H+ + Malonyl-CoA + 3 NADPH + O2 + Tetradecanoate (n-C14:0) => CO2 + CoA + 3 H2O + Hexadecenoate (n-C16:1) + 3 NADP+  (cytosol)

4. Fatty acid synthase  n C181
   4 H+ + Hexadecanoate (n-C16:0) + Malonyl-CoA + 3 NADPH + O2 => CO2 + CoA + 3 H2O + 3 NADP+ + Octadecenoate (n-C18:1)  (cytosol)